Homologous recombination - Aquimarina sp. ERC-38
KEGG pathway aqe03440
Organism: Aquimarina sp. ERC-38 (Prokaryotes > Bacteria > Bacteroidota > Aquimarina)
The steps and any description are KEGG's general ones. This genome's genes are matched to them by orthology.
Class: Genetic Information Processing > Replication and repair

Homologous recombination (HR) is essential for the accurate repair of DNA double-strand breaks (DSBs), potentially lethal lesions. HR takes place in the late S-G2 phase of the cell cycle and involves the generation of a single-stranded region of DNA, followed by strand invasion, formation of a Holliday junction, DNA synthesis using the intact strand as a template, branch migration and resolution. It is investigated that RecA/Rad51 family proteins play a central role. The breast cancer susceptibility protein Brca2 and the RecQ helicase BLM (Bloom syndrome mutated) are tumor suppressors that maintain genome integrity, at least in part, through HR.

Genes
recJ (NBT05_04520): single-stranded-DNA-specific exonuclease RecJ [K07462; EC 3.1.-.-]
NBT05_01415: single-stranded DNA-binding protein [K03111]
ssb (NBT05_04240): single-stranded DNA-binding protein [K03111]
NBT05_13410: DNA replication/repair protein RecF [K03629]
recO (NBT05_06150): DNA repair protein RecO [K03584]
recR (NBT05_10010): recombination mediator RecR [K06187]
recA (NBT05_06070): recombinase RecA [K03553]
polA (NBT05_01950): DNA polymerase I [K02335; EC 2.7.7.7]
ruvA (NBT05_01740): Holliday junction branch migration protein RuvA [K03550]
ruvB (NBT05_01760): Holliday junction branch migration DNA helicase RuvB [K03551; EC 5.6.2.4]
ruvC (NBT05_03550): crossover junction endodeoxyribonuclease RuvC [K01159; EC 3.1.21.10]
NBT05_02725: putative DNA binding domain-containing protein [K03655; EC 5.6.2.4]
recG (NBT05_13145): ATP-dependent DNA helicase RecG [K03655; EC 5.6.2.4]
dnaE (NBT05_02485): DNA polymerase III subunit alpha [K02337; EC 2.7.7.7]
dnaE (NBT05_03365): DNA polymerase III subunit alpha [K02337; EC 2.7.7.7]
dnaE (NBT05_10775): DNA polymerase III subunit alpha [K02337; EC 2.7.7.7]
dnaN (NBT05_10975): DNA polymerase III subunit beta [K02338; EC 2.7.7.7]
NBT05_14740: DNA polymerase III subunit gamma/tau [K02343; EC 2.7.7.7]
holA (NBT05_12665): DNA polymerase III subunit delta [K02340; EC 2.7.7.7]
NBT05_05130: DNA polymerase III subunit delta' [K02341; EC 2.7.7.7]
NBT05_03970: 3'-5' exonuclease [K02342; EC 2.7.7.7]
NBT05_10085: 3'-5' exonuclease [K02342; EC 2.7.7.7]
NBT05_10395: exonuclease domain-containing protein [K02342; EC 2.7.7.7]
NBT05_14155: exonuclease domain-containing protein [K02342; EC 2.7.7.7]
priA (NBT05_14085): primosomal protein N' [K04066; EC 5.6.2.4]
